Cardiolipin Biosynthesis CL(i-14:0/i-12:0/i-22:0/a-25:0)[rac] (SMP0432359)

Organism: Mus musculus
Category: Metabolite Pathway / Metabolic

Description:
Cardiolipin (CL) is an important component of the inner mitochondrial membrane where it constitutes about 20% of the total lipid composition. It is essential for the optimal function of numerous enzymes that are involved in mitochondrial energy metabolism (Wikipedia). Cardiolipin biosynthesis occurs mainly in the mitochondria, but there also exists an alternative synthesis route for CDP-diacylglycerol that takes place in the endoplasmic reticulum. This second route may supplement this pathway. All membrane-localized enzymes are coloured dark green in the image. First, dihydroxyacetone phosphate (or glycerone phosphate) from glycolysis is used by the cytosolic enzyme glycerol-3-phosphate dehydrogenase [NAD(+)] to synthesize sn-glycerol 3-phosphate. Second, the mitochondrial outer membrane enzyme glycerol-3-phosphate acyltransferase esterifies an acyl-group to the sn-1 position of sn-glycerol 3-phosphate to form 1-acyl-sn-glycerol 3-phosphate (lysophosphatidic acid or LPA). Third, the enzyme 1-acyl-sn-glycerol-3-phosphate acyltransferase converts LPA into phosphatidic acid (PA or 1,2-diacyl-sn-glycerol 3-phosphate) by esterifying an acyl-group to the sn-2 position of the glycerol backbone. PA is then transferred to the inner mitochondrial membrane to continue cardiolipin synthesis. Fourth, magnesium-dependent phosphatidate cytidylyltransferase catalyzes the conversion of PA into CDP-diacylglycerol. Fifth, CDP-diacylglycerol--glycerol-3-phosphate 3-phosphatidyltransferase synthesizes phosphatidylglycerophosphate (PGP). Sixth, phosphatidylglycerophosphatase and protein-tyrosine phosphatase dephosphorylates PGP to form phosphatidylglycerol (PG). Last, cardiolipin synthase catalyzes the synthesis of cardiolipin by transferring a phosphatidyl group from a second CDP-diacylglycerol to PG. It requires a divalent metal cation cofactor.

Proteins:
Glycerol-3-phosphate dehydrogenase [NAD(+)], cytoplasmic (Gpd1, P13707); Glycerol-3-phosphate dehydrogenase [NAD(+)], cytoplasmic (Gpd1, Q5DTS5); 1-Acyl-sn-glycerol-3-phosphate acyltransferase epsilon (Agpat5, Q9D1E8); 1-acyl-sn-glycerol-3-phosphate acyltransferase epsilon (Agpat5, Q8CGN6); Phosphatidate cytidylyltransferase 2 (Cds2, Q99L43); Phosphatidate cytidylyltransferase 2 (Cds2, Q6NSU1); CDP-diacylglycerol--glycerol-3-phosphate 3-phosphatidyltransferase, mitochondrial (Pgs1, Q8BHF7); CDP-diacylglycerol--glycerol-3-phosphate 3-phosphatidyltransferase, mitochondrial (Pgs1, Q8R4R7); Phosphatidylglycerophosphatase and protein-tyrosine phosphatase 1 (Ptpmt1, Q66GT5); Phosphatidylglycerophosphatase and protein-tyrosine phosphatase 1 (Ptpmt1, Q9D622); Glycerol-3-phosphate acyltransferase; Cardiolipin synthase

Genes in the diagram:
Gpam, Crls1

Metabolites:
CDP-DG(i-14:0/i-12:0); CDP-DG(i-22:0/a-25:0); Coenzyme A; Cytidine monophosphate; Cytidine triphosphate; Dihydroxyacetone phosphate; Glycerol 3-phosphate; Hydrogen Ion; Isododecanoyl-CoA; Isotetradecanoyl-CoA; LysoPA(i-14:0/0:0); NAD; NADH; PA(i-14:0/i-12:0); PG(16:0/16:0); PGP(i-14:0/i-12:0); Phosphate; Pyrophosphate; Water

Reactions among these elements:
1. Dihydroxyacetone phosphate + NADH => Glycerol 3-phosphate + NAD; catalyst: Glycerol-3-phosphate dehydrogenase [NAD(+)], cytoplasmic (Gpd1)
2. Isotetradecanoyl-CoA + Glycerol 3-phosphate => Coenzyme A + LysoPA(i-14:0/0:0); catalyst: Glycerol-3-phosphate acyltransferase
3. LysoPA(i-14:0/0:0) + Isododecanoyl-CoA => PA(i-14:0/i-12:0) + Coenzyme A; catalyst: 1-Acyl-sn-glycerol-3-phosphate acyltransferase epsilon
4. Cytidine triphosphate + PA(i-14:0/i-12:0) => Pyrophosphate + CDP-DG(i-14:0/i-12:0); catalyst: Phosphatidate cytidylyltransferase 2
5. CDP-DG(i-14:0/i-12:0) + Glycerol 3-phosphate => PGP(i-14:0/i-12:0) + Cytidine monophosphate; catalyst: CDP-diacylglycerol--glycerol-3-phosphate 3-phosphatidyltransferase, mitochondrial

References:
PMID 3027100, PMID 3755721, PMID 3015943, PMID 1721057, PMID 16682971, PMID 16141072